One subsystem of AGORA2 Escherichia coli KTE4, a genome-scale metabolic model of Escherichia coli KTE4, version 2.01: 30 reactions and 57 genes.

1. 2-dehydro-3-deoxy-D-pentonate aldolase
   2-Dehydro-3-deoxy-L-pentonate <=> glycolaldehyde + Pyruvate  (cytosol)
   Genes: WP_001198717.1 or WP_001116472.1

2. 2-Dehydro-3-deoxy-D-fuconate glycolaldehyde
   2-Dehydro-3-deoxy-D-fuconate <=> (R)-lactaldehyde + Pyruvate  (cytosol)
   Genes: WP_001116472.1 or WP_001198717.1

3. lacaldehyde reductase (R-propane-1,2-diol forming), EC 1.1.1.77
   proton + (R)-lactaldehyde + Nicotinamide adenine dinucleotide - reduced <=> (R)-propane-1,2-diol + Nicotinamide adenine dinucleotide  (cytosol)
   Genes: WP_001363011.1 or WCC_RS08700

4. arabinose-5-phosphate isomerase, EC 5.3.1.13
   D-ribulose 5-phosphate(2-) <=> D-Arabinose 5-phosphate  (cytosol)
   Genes: (WCC_RS06065 or WCC_RS08490 or WCC_RS07565) or WCC_RS08340

5. ATP:D-arabinose 5-phosphotransferase
   D-Arabinose + ATP <=> ADP + D-Arabinose 5-phosphate + proton  (cytosol)
   Genes: WCC_RS03580 or WCC_RS02830

6. altronate hydrolase, EC 4.2.1.7
   D-Altronate => 2-Dehydro-3-deoxy-D-gluconate + Water  (cytosol)
   Genes: WP_001199373.1 or WCC_RS06535

7. 2-dehydro-3-deoxygluconokinase, EC 2.7.1.178, 2.7.1.45
   2-Dehydro-3-deoxy-D-gluconate + ATP => 2-Dehydro-3-deoxy-D-gluconate 6-phosphate + ADP + proton  (cytosol)
   Genes: WCC_RS04400

8. 2-deoxy-D-gluconate 3-dehydrogenase
   2-Dehydro-3-deoxy-D-gluconate + Nicotinamide adenine dinucleotide <=> 2,5-Diketo-3-deoxy-D-gluconate + proton + Nicotinamide adenine dinucleotide - reduced  (cytosol)
   Genes: WP_000603518.1 or WCC_RS08345

9. L-arabinose isomerase, EC 5.3.1.4
   L-arabinose <=> L-Ribulose  (cytosol)
   Genes: (WP_000151734.1 or WCC_RS21840) or (WCC_RS12250 or WP_001170646.1 or WCC_RS14435)

10. 2-deoxy-D-gluconate 3-dehydrogenase
   2-Deoxy-D-gluconate + Nicotinamide adenine dinucleotide <=> 3-Dehydro-2-deoxy-D-gluconate + proton + Nicotinamide adenine dinucleotide - reduced  (cytosol)
   Genes: WP_000603518.1 or WCC_RS08345

11. D ribose aldose ketose isomerase
   D-ribose <=> D-ribulose  (cytosol)
   Genes: WCC_RS15655

12. L-Galactono-1,4-lactone:oxygen 3-oxidoreductase
   L-Galactono-1,4-lactone + O2 <=> L-ascorbate + Hydrogen peroxide + proton  (cytosol)
   Genes: WP_000853959.1

13. D-Gluconate:NAD+ 5-oxidoreductase
   D-gluconate + Nicotinamide adenine dinucleotide <=> 5-Dehydro-D-gluconate + proton + Nicotinamide adenine dinucleotide - reduced  (cytosol)
   Genes: WP_000998695.1

14. D-Galactono-1,4-lactone hydroxyacylhydrolase
   gamma-D-Galactonolactone + Water <=> D-Galactonate + proton  (cytosol)
   Genes: WP_000635525.1

15. ATP:D-galacturonate 1-phosphotransferase
   ATP + D-Galacturonate <=> ADP + D-Galacturonate 1-phosphate  (cytosol)
   Genes: WP_001295424.1

16. glucuronate isomerase (D-glucuronate), EC 5.3.1.12
   D-glucuronate <=> D-Fructuronate  (cytosol)
   Genes: WP_000187442.1 or WCC_RS06530

17. Mannonate oxidoreductase, EC 1.1.1.57
   D-Mannonate + Nicotinamide adenine dinucleotide <=> D-Fructuronate + proton + Nicotinamide adenine dinucleotide - reduced  (cytosol)
   Genes: (WCC_RS06955 or WP_001332203.1 or WCC_RS14610 or WP_000526706.1 or WP_000208176.1 or WCC_RS22810) or WP_001331680.1

18. glucuronate isomerase (D-galacturonate), EC 5.3.1.12
   D-Galacturonate <=> D-Tagaturonate  (cytosol)
   Genes: WP_000187442.1 or WCC_RS06530

19. tagaturonate reductase, EC 1.1.1.58
   D-Altronate + Nicotinamide adenine dinucleotide <=> proton + Nicotinamide adenine dinucleotide - reduced + D-Tagaturonate  (cytosol)
   Genes: WP_001513806.1 or WCC_RS14735

20. 3-keto-L-gulonate 6-phosphate decarboxylase, EC 4.1.1.85
   3-keto-L-gulonate-6-phosphate + proton => Carbon dioxide + L-Xylulose 5-phosphate  (cytosol)
   Genes: WCC_RS00530

21. L-ribulose-5-phosphate 3-epimerase, EC 5.1.3.22, 5.-.-.-
   L-Ribulose 5-phosphate <=> L-Xylulose 5-phosphate  (cytosol)
   Genes: 1169325.3.3903_38.peg or 1169325.3.4884_37.peg

22. D-mannonate hydrolyase, EC 4.2.1.8
   D-Mannonate => 2-Dehydro-3-deoxy-D-gluconate + Water  (cytosol)
   Genes: WP_000438562.1 or WCC_RS22815

23. ATP:D-ribulose-5-phosphate 1-phosphotransferase, EC 2.7.1.19
   ATP + D-ribulose 5-phosphate(2-) <=> ADP + proton + D-Ribulose 1,5-bisphosphate  (cytosol)
   Genes: WP_001274684.1 or (WCC_RS01655 or WCC_RS22205)

24. L-ribulose-phosphate 4-epimerase, EC 5.1.3.4
   L-Ribulose 5-phosphate <=> D-xylulose 5-phosphate(2-)  (cytosol)
   Genes: WP_000888700.1 or WCC_RS21845 or WP_000893156.1

25. Rhamnulokinase, EC 2.7.1.5
   ATP + L-xylulose <=> ADP + proton + L-Xylulose 1-phosphate  (cytosol)
   Genes: WCC_RS02500 or WP_000144110.1

26. UDP-glucose 4,6-hydro-lyase (UDP-4-dehydro-6-deoxy-D-glucose-forming)
   UDPglucose <=> Water + UDP-4-dehydro-6-deoxy-D-glucose  (cytosol)
   Genes: WP_000438562.1 or WCC_RS22815

27. UDPglucoseNAD+ oxidoreductase, EC 1.1.1.22
   Water + 2 Nicotinamide adenine dinucleotide + UDPglucose <=> 3 proton + 2 Nicotinamide adenine dinucleotide - reduced + UDP-D-glucuronate  (cytosol)
   Genes: WP_000704905.1 or WCC_RS12370

28. xylose isomerase, EC 5.3.1.5
   aldehydo-D-xylose <=> D-xylulose  (cytosol)
   Genes: (WP_001149592.1 or WCC_RS04205) or (WP_000789981.1 or WCC_RS01820)

29. 3-Dehydro-L-gulonate:NAD+ 2-oxidoreductase, EC 1.1.1.130
   3-dehydro-L-gulonate + Nicotinamide adenine dinucleotide phosphate <=> (4R,5S)-4,5,6-trihydroxy-2,3-dioxohexanoate + proton + Nicotinamide adenine dinucleotide phosphate - reduced  (cytosol)
   Genes: (WCC_RS04155 or WP_001514035.1) or (WP_001514035.1 or WCC_RS04155)

30. 2,3 dioxo-L-gulonate reductase, EC 1.1.1.-
   (4R,5S)-4,5,6-trihydroxy-2,3-dioxohexanoate + proton + Nicotinamide adenine dinucleotide - reduced => 3-dehydro-L-gulonate + Nicotinamide adenine dinucleotide  (cytosol)
   Genes: (WP_001514035.1 or WCC_RS04155) or (WP_001514035.1 or WCC_RS04155)

Subsystem: Pentose and glucuronate interconversions